MD3 (SystemsBioinformatics/pub-data): MetaDraft reactions bigg2-mtu
Organism: an organism or community that the file does not name
21 reactions and 14 genes.

1. Adenosine kinase
   Adenosine + GTP -> AMP + GDP + H+  (cytosol)
   Genes: BP2993
   MetaNetX MNXR95457

2. Adenosine kinase
   Adenosine + DGTP -> AMP + DGDP + H+  (cytosol)
   Genes: BP2993
   MetaNetX MNXR95458

3. CODH2r
   Carbon monoxide + 2 Ferredoxin (oxidized) 2[4Fe-4S] + H2O <-> CO2 + 2 Ferredoxin (reduced) 2[4Fe-4S] + 2 H+  (cytosol)
   Genes: BP0591 and BP0684A and BP0685
   MetaNetX MNXR96827

4. CODH3
   Oxidized adrenal ferredoxin + 2 Carbon monoxide + 2 H2O -> Reduced adrenal ferredoxin + 2 CO2 + 2 H+  (cytosol)
   Genes: BP0591 and BP0684A and BP0685
   MetaNetX MNXR96828

5. Glutamate-5-semialdehyde dehydrogenase, EC 1.2.1.41
   L-Glutamate 5-phosphate + H+ + NADPH -> L-Glutamate 5-semialdehyde + NADP+ + Phosphate  (cytosol)
   Genes: BP2041
   KEGG R03313; MetaNetX MNXR99896

6. Glutamate 5 semialdehyde dehydrogenase, EC 1.2.1.41
   L-Glutamate 5-phosphate + H+ + NADH -> L-Glutamate 5-semialdehyde + NAD+ + Phosphate  (cytosol)
   Genes: BP2041
   MetaNetX MNXR99898

7. D-glucose transport via ABC system, EC 3.6.3.17
   ATP [cytosol] + D-Glucose [extracellular space] + H2O [cytosol] -> ADP [cytosol] + D-Glucose [cytosol] + H+ [cytosol] + Phosphate [cytosol]
   Genes: BP2640
   MetaNetX MNXR100236

8. IACGAMS
   N-Acetyl-D-glucosamine + 1D-myo-Inositol 1-phosphate -> 1D-myo-inositol 2-Acetamido-2-deoxy-D-glucopyranoside + Phosphate  (cytosol)
   Genes: BP3671
   MetaNetX MNXR100772

9. Maltose transport via ABC system, EC 3.6.3.19
   ATP [cytosol] + H2O [cytosol] + Maltose [extracellular space] -> ADP [cytosol] + H+ [cytosol] + Maltose [cytosol] + Phosphate [cytosol]
   Genes: BP2640
   MetaNetX MNXR101362

10. MALTHPabc
   ATP [cytosol] + H2O [cytosol] + Maltoheptaose [extracellular space] -> ADP [cytosol] + H+ [cytosol] + Maltoheptaose [cytosol] + Phosphate [cytosol]
   Genes: BP2640
   MetaNetX MNXR101352

11. NADH dehydrogenase (menaquinone-8 & 0 protons)
   H+ + Menaquinone 8 + NADH -> Menaquinol 8 + NAD+  (cytosol)
   Genes: BP0848 and BP0843 and BP0849 and BP0846
   MetaNetX MNXR101863

12. NADH2r, EC 1.6.5.3, 1.6.5.8, 1.6.5.9
   H+ + NADH + Ubiquinone <-> NAD+ + Ubiquinol  (cytosol)
   Genes: BP0848 and BP0843 and BP0849 and BP0846
   KEGG R02163; MetaNetX MNXR101870

13. NADH dehydrogenase (ubiquinone-8 )
   H+ + NADH + Ubiquinone-8 -> NAD+ + Ubiquinol-8  (cytosol)
   Genes: BP0848 and BP0843 and BP0849 and BP0846
   MetaNetX MNXR101872

14. NADH dehydrogenase (demethylmenaquinone-8 & 0 protons)
   2-Demethylmenaquinone 8 + H+ + NADH -> 2-Demethylmenaquinol 8 + NAD+  (cytosol)
   Genes: BP0848 and BP0843 and BP0849 and BP0846
   MetaNetX MNXR101876

15. QRr
   H+ + NADPH + Ubiquinone <-> NADP+ + Ubiquinol  (cytosol)
   Genes: BP0800
   MetaNetX MNXR103394

16. D-ribose transport via ABC system, EC 3.6.3.17
   ATP [cytosol] + H2O [cytosol] + D-Ribose [extracellular space] -> ADP [cytosol] + H+ [cytosol] + Phosphate [cytosol] + D-Ribose [cytosol]
   Genes: BP2640
   MetaNetX MNXR104034

17. Sulfate transport via ABC system, EC 3.6.3.25
   ATP [cytosol] + H2O [cytosol] + Sulfate [extracellular space] -> ADP [cytosol] + H+ [cytosol] + Phosphate [cytosol] + Sulfate [cytosol]
   Genes: BP2610
   MetaNetX MNXR104655

18. Trehalose  transport via ABC system
   ATP [cytosol] + H2O [cytosol] + Trehalose [extracellular space] -> ADP [cytosol] + H+ [cytosol] + Phosphate [cytosol] + Trehalose [cytosol]
   Genes: BP2640
   MetaNetX MNXR104930

19. Thiosulfate transport via ABC system, EC 3.6.3.25
   ATP [cytosol] + H2O [cytosol] + Thiosulfate [extracellular space] -> ADP [cytosol] + H+ [cytosol] + Phosphate [cytosol] + Thiosulfate [cytosol]
   Genes: BP2610
   MetaNetX MNXR104964

20. Cyanide sulfurtransferase, EC 2.8.1.1
   Hydrogen cyanide + Thiosulfate <-> H+ + Sulfite + Thiocyanate  (cytosol)
   Genes: BP2280
   KEGG R01931; MetaNetX MNXR96956

21. D-xylose transport via ABC system
   ATP [cytosol] + H2O [cytosol] + D-Xylose [extracellular space] -> ADP [cytosol] + H+ [cytosol] + Phosphate [cytosol] + D-Xylose [cytosol]
   Genes: BP2640
   MetaNetX MNXR105268